B_thetaiotaomicron_VPI5482 (cumbof/muODE): 4-amino-2-methyl-5-diphosphomethylpyrimidine biosynthesis
Organism: an organism or community that the file does not name
3 reactions and 2 genes.

reaction | equation | compartment | EC | gene rule | PMID
rxn08131_c0: 4-amino-2-methyl-5-phosphomethylpyrimidine synthetase | H2O + NAD + AIR => 4 H+ + NADH + 2 Formate + 4-Amino-5-phosphomethyl-2-methylpyrimidine | cytosol | 4.1.99.17 | NC_004663_1_666 | -
rxn03108_c0: ATP:4-amino-2-methyl-5-phosphomethylpyrimidine phosphotransferase | H+ + ATP + 4-Amino-5-phosphomethyl-2-methylpyrimidine <=> ADP + 4-Amino-2-methyl-5-diphosphomethylpyrimidine | cytosol | 2.7.4.7 | NC_004663_1_811 | -
rxn20643_c0: thiC (gene name) | S-Adenosyl-L-methionine + AIR => 2 H+ + L-Methionine + Formate + 4-Amino-5-phosphomethyl-2-methylpyrimidine + 5'-Deoxyadenosine + CO | cytosol | 4.1.99.17 | NC_004663_1_666 | -